Folate Metabolism in Inquilinus limosus DSM 16000
Subsystem of EMBL GEMs Inquilinus limosus DSM 16000, a genome-scale metabolic model of Inquilinus limosus DSM 16000. It holds 10 reactions and 11 genes.
The model file names no subsystems; reactions are grouped by the subsystem or pathway that their identifiers have in BiGG, VMH, KEGG or MetaCyc, so a group may be only a fragment of its pathway.

1. Glycolaldehyde dehydrogenase, EC 1.2.1.21
   Glycolaldehyde + H2O + Nicotinamide adenine dinucleotide => Glycolate + 2 H+ + Nicotinamide adenine dinucleotide - reduced  (cytosol)
   Genes: WP_026870841.1

2. Methylenetetrahydrofolate dehydrogenase (NADP), EC 1.5.1.5
   5,10-Methylenetetrahydrofolate + Nicotinamide adenine dinucleotide phosphate <=> 5,10-Methenyltetrahydrofolate + Nicotinamide adenine dinucleotide phosphate - reduced  (cytosol)
   Genes: WP_026868426.1 or WP_026869319.1

3. Methenyltetrahydrofolate cyclohydrolase, EC 3.5.4.9
   H2O + 5,10-Methenyltetrahydrofolate <=> 10-Formyltetrahydrofolate + H+  (cytosol)
   Genes: WP_026868426.1 or WP_026869319.1 or WP_026870759.1 or WP_051247581.1

4. Formyltetrahydrofolate deformylase, EC 3.5.1.10
   10-Formyltetrahydrofolate + H2O => Formate + H+ + 5,6,7,8-Tetrahydrofolate  (cytosol)
   Genes: WP_026873557.1

5. Formate-tetrahydrofolate ligase, EC 6.3.4.3
   ATP + Formate + 5,6,7,8-Tetrahydrofolate => 10-Formyltetrahydrofolate + ADP + Phosphate  (cytosol)
   Genes: WP_026869319.1 or WP_026870759.1

6. Tetrahydrofolate aminomethyltransferase, EC 2.1.2.10
   H2O + 5,10-Methenyltetrahydrofolate => 5-Formyltetrahydrofolate + H+  (cytosol)
   Genes: WP_026870464.1

7. Aminomethyltransferase, EC 2.1.2.10
   5-Formyltetrahydrofolate + H+ => H2O + 5,10-Methenyltetrahydrofolate  (cytosol)
   Genes: WP_026870507.1 or WP_026871250.1

8. 5,10-methylenetetrahydrofolate reductase (NADH), EC 1.5.1.20
   2 H+ + 5,10-Methylenetetrahydrofolate + Nicotinamide adenine dinucleotide - reduced => 5-Methyltetrahydrofolate + Nicotinamide adenine dinucleotide  (cytosol)
   Genes: WP_026873788.1

9. 5,10-methylenetetrahydrofolate reductase (NADH), EC 1.5.1.20
   H+ + 5,10-Methylenetetrahydrofolate + Nicotinamide adenine dinucleotide - reduced => 5-Methyltetrahydrofolate + Nicotinamide adenine dinucleotide  (cytosol)
   Genes: WP_026873788.1

10. 5 10 methylenetetrahydrofolatereductase  NADPH, EC 1.5.1.20
   2 H+ + 5,10-Methylenetetrahydrofolate + Nicotinamide adenine dinucleotide phosphate - reduced => 5-Methyltetrahydrofolate + Nicotinamide adenine dinucleotide phosphate  (cytosol)
   Genes: WP_026870175.1